One subsystem of Klebsiella_oxytoca_Metacyc (JunGeng/Microbiota-D3), a genome-scale metabolic model of Klebsiella oxytoca: 10 reactions and 11 genes.

1. cob(I)alamin-dependent methionine synthase, EC 2.1.1.13
   5-METHYL-THF-GLU-N + L-homocysteine => L-methionine + H4PteGlun  (system)
   Genes: WP_025107717.1

2. serine hydroxymethyltransferase;5,10-methylenetetrahydrofolate:glycine hydroxymethyltransferase, EC 2.1.2.1
   L-serine + H4PteGlun <=> glycine + (-)CH2H4folate + H2O  (system)
   Genes: WP_009654385.1

3. gcv system;glycine decarboxylase;glycine cleavage complex
   glycine + NAD+ + H4PteGlun <=> ammonium + CO2 + (-)CH2H4folate + NADH  (system)
   Genes: lpdA or WP_025105964.1 or WP_032751198.1

4. 5,10-methylenetetrahydrofolate reductase;methylene tetrahydrofolate reductase, EC 1.5.1.20
   (-)CH2H4folate + NADH + H+ => 5-METHYL-THF-GLU-N + NAD+  (system)
   Genes: WP_004856019.1

5. dTMP synthase;thymidylate synthase;5,10-methylenetetrahydrofolate:dUMP C-methyltransferase, EC 2.1.1.45
   dUMP + (-)CH2H4folate => DIHYDROFOLATE-GLU-N + dTMP  (system)
   Genes: WP_004124584.1

6. dihydrofolate reductase, EC 1.5.1.3
   DIHYDROFOLATE-GLU-N + NADPH + H+ => NADP+ + H4PteGlun  (system)
   Genes: WP_004098524.1 or WP_014838648.1

7. NADP-dependent methylene tetrahydrofolate dehydrogenase;NADP+-dependent methylenetetrahydrofolate dehydrogenase;NADP-dependent methylenetetrahydrofolate dehydrogenase;5,10-methylenetetrahydrofolate:NADP+ oxidoreductase, EC 1.5.1.5
   (-)CH2H4folate + NADP+ <=> 5-10-METHENYL-THF-GLU-N + NADPH  (system)
   Genes: folD

8. 5,10-methenyltetrahydrofolate hydrolase
   5-10-METHENYL-THF-GLU-N + H2O => N5-Formyl-THF-Glu-N + H+  (system)
   Genes: WP_009654385.1

9. methenyltetrahydrofolate synthetase;5-formyltetrahydrofolate cycloligase;5,10-methenyltetrahydrofolate synthetase;5-formyltetrahydrofolate cyclo-ligase, EC 6.3.3.2
   ATP + N5-Formyl-THF-Glu-N => 5-10-METHENYL-THF-GLU-N + ADP + phosphate  (system)
   Genes: WP_047722932.1

10. methenyl tetrahydrofolate cyclohydrolase;methenyltetrahydrofolate cyclohydrolase;5,10-methenyltetrahydrofolate 5-hydrolase (decyclizing);5,10-methenyl-tetrahydropteroyl-[gamma-Glu] 5-hydrolase (decyclizing), EC 3.5.4.9
   5-10-METHENYL-THF-GLU-N + H2O <=> FORMYL-THF-GLU-N + H+  (system)
   Genes: folD

Genes: WP_025107717.1, WP_009654385.1, lpdA, WP_025105964.1, WP_032751198.1, WP_004098524.1, WP_014838648.1, WP_047722932.1, WP_004856019.1, WP_004124584.1, folD

Subsystem: folate transformations II